One subsystem of model_ppu5 (SystemsBioinformatics/pub-data), a genome-scale metabolic model of Pseudomonas putida KT2440: 14 reactions and 9 genes.

1. R04639 (7,8-Dihydroneopterin3'-triphosphate+H2O<=>2,5-Diamino-6-(5'-triphosphoryl-3',4'-trihydroxy-2'-oxopentyl)-amino-4-oxopyrimidine)
   7,8-Dihydroneopterin 3''-triphosphate + H2O <-> 2,5-Diamino-6-(5''-triphosphoryl-3'',4''-trihydroxy-2''-oxopentyl)-amino-4-oxopyrimidine  (C 00001)
   Genes: PP_1302
   KEGG R04639

2. R05048 (2,5-Diaminopyrimidinenucleosidetriphosphate<=>2,5-Diamino-6-(5'-triphosphoryl-3',4'-trihydroxy-2'-oxopentyl)-amino-4-oxopyrimidine)
   2,5-Diaminopyrimidine nucleoside triphosphate <-> 2,5-Diamino-6-(5''-triphosphoryl-3'',4''-trihydroxy-2''-oxopentyl)-amino-4-oxopyrimidine  (C 00001)
   Genes: PP_1302
   KEGG R05048

3. R04241 (ATP+THF-polyglutamate(n)+L-Glutamate<=>ADP+Orthophosphate+THF-polyglutamate(n+1))
   L-Glutamate + ATP <-> ADP + THF-polyglutamate + Orthophosphate  (C 00001)
   Genes: PP_1997
   KEGG R04241

4. R01794 (Dihydrobiopterin+NADPH+H+<=>Tetrahydrobiopterin+NADP+)
   Dihydrobiopterin + H+ + NADPH <-> Tetrahydrobiopterin + NADP+  (C 00001)
   Genes: PP_2432
   KEGG R01794

5. R07211 (L-Phenylalanine+Tetrahydrobiopterin+Oxygen<=>L-Tyrosine+4a-Hydroxytetrahydrobiopterin)
   Oxygen + Tetrahydrobiopterin + L-Phenylalanine <-> 4a-Hydroxytetrahydrobiopterin + L-Tyrosine  (C 00001)
   Genes: PP_4490
   KEGG R07211

6. R01793 (Dihydrobiopterin+NADH+H+<=>Tetrahydrobiopterin+NAD+)
   Dihydrobiopterin + NADH + H+ <-> Tetrahydrobiopterin + NAD+  (C 00001)
   Genes: PP_2432
   KEGG R01793

7. R00942 (ATP+Tetrahydrofolate+L-Glutamate<=>ADP+Orthophosphate+THF-L-glutamate)
   Tetrahydrofolate + L-Glutamate + ATP <-> THF-L-glutamate + ADP + Orthophosphate  (C 00001)
   Genes: PP_1997
   KEGG R00942

8. R00428 (GTP+H2O<=>Formamidopyrimidinenucleosidetriphosphate)
   GTP + H2O <-> Formamidopyrimidine nucleoside triphosphate  (C 00001)
   Genes: PP_1302
   KEGG R00428

9. R05046 (Formamidopyrimidinenucleosidetriphosphate+H2O<=>2,5-Diaminopyrimidinenucleosidetriphosphate+Formate)
   Formamidopyrimidine nucleoside triphosphate + H2O <-> 2,5-Diaminopyrimidine nucleoside triphosphate + Formate  (C 00001)
   Genes: PP_1302
   KEGG R05046

10. R05553 (4-Amino-4-deoxychorismate<=>4-Aminobenzoate+Pyruvate)
   4-Amino-4-deoxychorismate <-> 4-Aminobenzoate + Pyruvate  (C 00001)
   Genes: PP_1917
   KEGG R05553

11. R09395 (PrecursorZ+2Thiocarboxy-[sulfur-carrierprotein]<=>Molybdopterin+2Sulfur-carrierprotein)
   Precursor Z + 2 Thiocarboxy-[sulfur-carrier protein] <-> Molybdopterin + 2 Sulfur-carrier protein  (C 00001)
   Genes: PP_1294 or PP_1293
   KEGG R09395

12. R09394 (GTP+S-Adenosyl-L-methionine+Reducedacceptor<=>(8S)-3',8-Cyclo-7,8-dihydroguanosine5'-triphosphate+5'-Deoxyadenosine+L-Methionine+Acceptor)
   Reduced acceptor + GTP + S-Adenosyl-L-methionine <-> Acceptor + L-Methionine + 5''-Deoxyadenosine + (8S)-3'',8-Cyclo-7,8-dihydroguanosine 5''-triphosphate  (C 00001)
   Genes: PP_2482
   KEGG R09394

13. R02237 (ATP+Dihydropteroate+L-Glutamate<=>ADP+Orthophosphate+Dihydrofolate)
   L-Glutamate + ATP + Dihydropteroate <-> ADP + Dihydrofolate + Orthophosphate  (C 00001)
   Genes: PP_1997 or PP_1997
   KEGG R02237

14. R03503 (ATP+6-(Hydroxymethyl)-7,8-dihydropterin<=>AMP+6-Hydroxymethyl-7,8-dihydropterindiphosphate)
   ATP + 6-(Hydroxymethyl)-7,8-dihydropterin <-> AMP + 6-Hydroxymethyl-7,8-dihydropterin diphosphate  (C 00001)
   Genes: PP_0393
   KEGG R03503

Genes: PP_4490, PP_1302, PP_1997, PP_2432, PP_1917, PP_1294, PP_1293, PP_2482, PP_0393

Subsystem: Folate biosynthesis